1507806.50 (emmamglass/Bacterial_Pathogens_GENRE_Database): Phenylpropanoid biosynthesis
Organism: Campylobacter fetus subsp. testudinum
3 reactions and 2 genes.
The model file names no subsystems; reactions are grouped by the subsystem or pathway that their identifiers have in BiGG, VMH, KEGG or MetaCyc, so a group may be only a fragment of its pathway.
Identifiers like kpul:GXN76_02235 are KEGG genes, often of other species, which seem to stand in for this genome's matching genes.

reaction | equation | compartment | EC | gene rule | PMID
rxn33703_c: S-Adenosyl-L-Methionine:Caffeoyl-Coa 3-O-Methyltransferase | 5-Hydroxyferuloyl-CoA + S-Adenosyl-L-methionine <-> Sinapoyl-CoA + S-Adenosyl-homocysteine + H+ | cytosol | 2.1.1.104 | kpul:GXN76_02235 | -
rxn02118_c: phenylacrylic acid decarboxylase | 4-Coumarate + H+ -> 4-Vinylphenol + CO2 | cytosol | 4.1.1.- | camp:CFT03427_1614 | -
rxn02415_c: rxn02415 | Caffeate + H+ -> 3,4-Dihydroxystyrene + CO2 | cytosol | 4.1.1.- | camp:CFT03427_1614 | -

Genes: kpul:GXN76_02235, camp:CFT03427_1614